Path2Models BMID000000142208: genome-scale metabolic model of Streptococcus suis SC070731
Generated automatically from KEGG and MetaCyc with the SuBliMinaL Toolbox for the Path2Models project (PMID 24180668). The file also holds 728 placeholder transport steps without genes, one for each metabolite, which are not listed.

The model has 713 reactions, 1399 metabolites and 398 genes. Metabolites by compartment: intracellular 684, extracellular 682, biomass 33.
The model assigns no subsystems; reactions are grouped by the KEGG pathway of their KEGG reaction, so a group may be only a fragment of its pathway. Arrows are two-way because the pipeline did not curate directions.

Subsystems (reactions, genes):
- Purine metabolism: 79, 51
- Pyrimidine metabolism: 69, 46
- Fatty acid biosynthesis: 42, 11
- Glycolysis / Gluconeogenesis: 41, 32
- Amino sugar and nucleotide sugar metabolism: 35, 40
- Galactose metabolism: 29, 24
- Pyruvate metabolism: 26, 24
- Valine, leucine and isoleucine biosynthesis: 24, 11
- Aminoacyl-tRNA biosynthesis: 24, 25
- Starch and sucrose metabolism: 23, 23
- Alanine, aspartate and glutamate metabolism: 23, 16
- One carbon pool by folate: 23, 12
- Arginine and proline metabolism: 23, 14
- Cysteine and methionine metabolism: 23, 19
- Phenylalanine, tyrosine and tryptophan biosynthesis: 21, 12
- Citrate cycle (TCA cycle): 20, 13
- Glycine, serine and threonine metabolism: 20, 20
- Pentose phosphate pathway: 19, 20
- Methane metabolism: 17, 23
- Carbon fixation pathways in prokaryotes: 17, 24
- Folate biosynthesis: 17, 7
- Carbon fixation in photosynthetic organisms: 15, 12
- Lysine biosynthesis: 15, 13
- Pantothenate and CoA biosynthesis: 15, 13
- Peptidoglycan biosynthesis: 15, 12
- Fructose and mannose metabolism: 14, 19
- Reactions with no subsystem: 14, 21
- Terpenoid backbone biosynthesis: 13, 11
- Glycerophospholipid metabolism: 13, 9
- Valine, leucine and isoleucine degradation: 12, 8
- Glycerolipid metabolism: 12, 13
- Pentose and glucuronate interconversions: 11, 10
- Nicotinate and nicotinamide metabolism: 11, 7
- Glyoxylate and dicarboxylate metabolism: 10, 9
- Thiamine metabolism: 9, 8
- Butanoate metabolism: 8, 13
- Cyanoamino acid metabolism: 8, 5
- Nitrogen metabolism: 8, 4
- Vitamin B6 metabolism: 8, 4
- Biotin metabolism: 8, 5
- Selenocompound metabolism: 7, 6
- Streptomycin biosynthesis: 7, 7
- Glutathione metabolism: 6, 6
- Propanoate metabolism: 6, 10
- D-Glutamine and D-glutamate metabolism: 6, 5
- Phenylalanine metabolism: 6, 3
- Ascorbate and aldarate metabolism: 5, 9
- Biosynthesis of unsaturated fatty acids: 5, 5
- C5-Branched dibasic acid metabolism: 5, 6
- Inositol phosphate metabolism: 4, 2
- Tyrosine metabolism: 4, 3
- Taurine and hypotaurine metabolism: 4, 4
- Polyketide sugar unit biosynthesis: 4, 4
- Porphyrin and chlorophyll metabolism: 4, 3
- Fatty acid degradation: 3, 3
- Benzoate degradation: 3, 3
- Ubiquinone and other terpenoid-quinone biosynthesis: 3, 2
- Sulfur metabolism: 3, 3
- Glucosinolate biosynthesis: 3, 2
- D-Alanine metabolism: 3, 4
- Riboflavin metabolism: 3, 1
- Glycosaminoglycan degradation: 3, 2
- Synthesis and degradation of ketone bodies: 2, 2
- Tryptophan metabolism: 2, 2
- Novobiocin biosynthesis: 2, 2
- Isoquinoline alkaloid biosynthesis: 2, 1
- Tropane, piperidine and pyridine alkaloid biosynthesis: 2, 1
- Styrene degradation: 2, 1
- Dioxin degradation: 2, 2
- Xylene degradation: 2, 2
- Phosphonate and phosphinate metabolism: 2, 2
- Arachidonic acid metabolism: 2, 1
- Chloroalkane and chloroalkene degradation: 2, 2
- Naphthalene degradation: 2, 2
- Aminobenzoate degradation: 2, 2
- Lipoic acid metabolism: 2, 1
- Glycosphingolipid biosynthesis - ganglio series: 2, 1
- Retinol metabolism: 2, 1
- Fatty acid elongation: 1, 1
- Lysine degradation: 1, 1
- Butirosin and neomycin biosynthesis: 1, 1
- Biosynthesis of vancomycin group antibiotics: 1, 1
- Tetracycline biosynthesis: 1, 4
- Aflatoxin biosynthesis: 1, 4
- Histidine metabolism: 1, 1
- Zeatin biosynthesis: 1, 1
- Phenylpropanoid biosynthesis: 1, 2
- Biosynthesis of ansamycins: 1, 3

Biomass reaction BIOMASS_REACTION: glycine + L-tyrosine zwitterion + L-aspartate(1-) + L-lysinium(1+) + L-threonine zwitterion + L-isoleucine zwitterion + L-leucine zwitterion + L-valine zwitterion + L-argininium(1+) + L-asparagine zwitterion + glutamate(1-) + L-glutamine zwitterion + L-proline + L-histidine zwitterion + L-alanine zwitterion + L-serine + L-cysteine zwitterion + L-methionine zwitterion + L-phenylalanine + L-tryptophan zwitterion + AMP + GMP(3-) + CMP + UMP(2-) + dAMP + dGMP(2-) + dCMP(2-) + dTMP + glycogen + ATP => ADP + phosphate + biomass